One subsystem of Path2Models BMID000000141809, a genome-scale metabolic model of Pseudoalteromonas haloplanktis (strain TAC 125): 24 reactions and 50 genes.
The model assigns no subsystems; reactions are grouped by the KEGG pathway of their KEGG reaction, so a group may be only a fragment of its pathway. Arrows are two-way because the pipeline did not curate directions.

1. 10-Formyltetrahydrofolate:L-methionyl-tRNA N-formyltransferase, EC 2.1.2.9
   (6S)-5,6,7,8-tetrahydrofolate + N-formylmethionyl-tRNA(fMet) ⇌ 10-formyltetrahydrofolate(2-) + Met-tRNA(Met)  (intracellular)
   Genes: PSHAa0022

2. L-Methionine:tRNAMet ligase (AMP-forming), EC 6.1.1.10
   H(+) + diphosphate(3-) + AMP + Met-tRNA(Met) ⇌ ATP + L-methionine zwitterion + tRNA(Met)  (intracellular)
   Genes: PSHAa1317 or MetaCyc_GJIU_1351_MONOMER

3. L-Cysteine:tRNA(Cys) ligase (AMP-forming), EC 6.1.1.16
   H(+) + ATP + L-cysteine zwitterion + tRNA(Cys) ⇌ diphosphate(3-) + AMP + L-cysteinyl-tRNA(Cys)  (intracellular)
   Genes: PSHAa2065 or MetaCyc_GJIU_2122_MONOMER

4. L-glutamate:tRNA(Glu) ligase (AMP-forming), EC 6.1.1.17, 6.1.1.24
   ATP + L-glutamate + tRNA(Glu) ⇌ diphosphate(3-) + AMP + L-glutamyl-tRNA(Glu)  (intracellular)
   Genes: PSHAa0635 or MetaCyc_GJIU_616_MONOMER or MetaCyc_GJIU_645_MONOMER

5. Glu-tRNA(Gln):L-glutamine amido-ligase(ADP-forming), EC 6.3.5.7
   H2O + ATP + L-glutamine zwitterion + L-glutamyl-tRNA(Glu) ⇌ 2 H(+) + ADP + L-glutamate + Gln-tRNA(Gln) + phosphate  (intracellular)
   Genes: PSHAa0910

6. L-Glutamine:tRNA(Gln) ligase (AMP-forming), EC 6.1.1.18
   H(+) + diphosphate(3-) + AMP + Gln-tRNA(Gln) ⇌ ATP + L-glutamine zwitterion + tRNA(Gln)  (intracellular)
   Genes: PSHAa1642 or MetaCyc_GJIU_1675_MONOMER

7. Asp-tRNA(Asn):L-glutamine amido-ligase (ADP-forming), EC 6.3.5.6
   H2O + ATP + L-glutamine zwitterion + L-aspartyl-tRNA(Asn) ⇌ 2 H(+) + ADP + L-glutamate + Asn-tRNA(Asn) + phosphate  (intracellular)
   Genes: PSHAa0910

8. L-Asparagine:tRNA(Asn) ligase (AMP-forming), EC 6.1.1.22
   H(+) + diphosphate(3-) + AMP + Asn-tRNA(Asn) ⇌ L-asparagine zwitterion + ATP + tRNA(Asn)  (intracellular)
   Genes: PSHAa1616 or MetaCyc_GJIU_1649_MONOMER

9. L-Isoleucine:tRNA(Ile) ligase (AMP-forming), EC 6.1.1.5
   H(+) + diphosphate(3-) + AMP + L-isoleucyl-tRNA(Ile) ⇌ L-isoleucine zwitterion + ATP + tRNA(Ile)  (intracellular)
   Genes: PSHAa0918 or MetaCyc_GJIU_925_MONOMER

10. L-Histidine:tRNA(His) ligase (AMP-forming), EC 6.1.1.21
   H(+) + diphosphate(3-) + AMP + L-histidyl-tRNA(His) ⇌ L-histidine zwitterion + ATP + tRNA(His)  (intracellular)
   Genes: PSHAb0137 or MetaCyc_GJIU_3208_MONOMER

11. L-Phenylalanine:tRNA(Ala) ligase (AMP-forming), EC 6.1.1.20
   H(+) + diphosphate(3-) + AMP + L-phenylalanyl-tRNA(Phe) ⇌ ATP + tRNA(Phe) + L-phenylalanine  (intracellular)
   Genes: PSHAa1903 or PSHAa1904 or MetaCyc_GJIU_1947_MONOMER or MetaCyc_GJIU_1948_MONOMER

12. L-Arginine:tRNA(Arg) ligase (AMP-forming), EC 6.1.1.19
   2 H(+) + diphosphate(3-) + AMP + Arg-tRNA(Arg) ⇌ ATP + L-argininium(1+) + tRNA(Arg)  (intracellular)
   Genes: PSHAa0656 or MetaCyc_GJIU_667_MONOMER

13. glycine:tRNA(Gly) ligase (AMP-forming), EC 6.1.1.14
   H(+) + diphosphate(3-) + AMP + glycyl-tRNA(Gly) ⇌ glycine + ATP + tRNA(Gly)  (intracellular)
   Genes: PSHAa0005 or PSHAa0006 or MetaCyc_GJIU_5_MONOMER or MetaCyc_GJIU_6_MONOMER

14. L-Aspartate:tRNA(Asp) ligase (AMP-forming), EC 6.1.1.12, 6.1.1.23
   ATP + L-aspartate(1-) + tRNA(Asp) ⇌ diphosphate(3-) + AMP + L-aspartyl-tRNA(Asn)  (intracellular)
   Genes: PSHAa1938 or MetaCyc_GJIU_1987_MONOMER

15. L-Serine:tRNA(Ser) ligase (AMP-forming), EC 6.1.1.11
   H(+) + diphosphate(3-) + AMP + L-seryl-tRNA(Ser) ⇌ ATP + L-serine + tRNA(Ser)  (intracellular)
   Genes: PSHAa1712 or MetaCyc_GJIU_1746_MONOMER

16. L-serine:tRNASec ligase (AMP-forming), EC 6.1.1.11
   H(+) + ATP + L-serine + tRNA(Sec) ⇌ diphosphate(3-) + AMP + L-seryl-tRNA(Sec)  (intracellular)
   Genes: PSHAa1712 or MetaCyc_GJIU_1746_MONOMER

17. L-Valine:tRNAVal ligase (AMP-forming), EC 6.1.1.9
   H(+) + diphosphate(3-) + AMP + L-valyl-tRNA(Val) ⇌ L-valine zwitterion + ATP + tRNA(Val)  (intracellular)
   Genes: PSHAa2425 or MetaCyc_GJIU_2480_MONOMER

18. L-Alanine:tRNA(Ala) ligase (AMP-forming), EC 6.1.1.7
   H(+) + diphosphate(3-) + AMP + Ala-tRNA(Ala) ⇌ ATP + L-alanine zwitterion + tRNA(Ala)  (intracellular)
   Genes: PSHAa0532 or MetaCyc_GJIU_541_MONOMER

19. L-Lysine:tRNALys ligase (AMP-forming), EC 6.1.1.6
   H(+) + ATP + L-lysinium(1+) + MNXM95609 ⇌ diphosphate(3-) + AMP + L-lysyl-tRNA(Lys)  (intracellular)
   Genes: PSHAa0475 or PSHAa0518 or MetaCyc_GJIU_523_MONOMER

20. L-Leucine:tRNA(Leu) ligase (AMP-forming), EC 6.1.1.4
   H(+) + diphosphate(3-) + AMP + Leu-tRNA(Leu) ⇌ L-leucine zwitterion + ATP + tRNA(Leu)  (intracellular)
   Genes: PSHAa1031 or MetaCyc_GJIU_1038_MONOMER

21. L-Threonine:tRNA(Thr) ligase (AMP-forming), EC 6.1.1.3
   H(+) + diphosphate(3-) + AMP + L-threonyl-tRNA(Thr) ⇌ L-threonine zwitterion + ATP + tRNA(Thr)  (intracellular)
   Genes: PSHAa1396 or MetaCyc_GJIU_1430_MONOMER

22. L-Tryptophan -tRNA(Trp) ligase (AMP-forming), EC 6.1.1.2
   H(+) + diphosphate(3-) + AMP + L-tryptophyl-tRNA(Trp) ⇌ ATP + tRNA(Trp) + L-tryptophan zwitterion  (intracellular)
   Genes: PSHAa2708 or MetaCyc_GJIU_2763_MONOMER

23. L-Tyrosine:tRNA(Tyr) ligase (AMP-forming), EC 6.1.1.1
   H(+) + diphosphate(3-) + AMP + L-tyrosyl-tRNA(Tyr) ⇌ ATP + L-tyrosine zwitterion + tRNA(Tyr)  (intracellular)
   Genes: PSHAa0545 or PSHAa2413 or MetaCyc_GJIU_553_MONOMER or MetaCyc_GJIU_2467_MONOMER

24. L-proline:tRNA(Pro) ligase (AMP-forming), EC 6.1.1.15
   H(+) + diphosphate(3-) + AMP + L-prolyl-tRNA(Pro) ⇌ L-proline + ATP + tRNA(Pro)  (intracellular)
   Genes: PSHAa1623 or MetaCyc_GJIU_1656_MONOMER

Genes: PSHAa0022, PSHAa0635, MetaCyc_GJIU_616_MONOMER, MetaCyc_GJIU_645_MONOMER, PSHAa0918, MetaCyc_GJIU_925_MONOMER, PSHAa1616, MetaCyc_GJIU_1649_MONOMER, PSHAb0137, MetaCyc_GJIU_3208_MONOMER, PSHAa1903, PSHAa1904, MetaCyc_GJIU_1947_MONOMER, MetaCyc_GJIU_1948_MONOMER, PSHAa0656, MetaCyc_GJIU_667_MONOMER, PSHAa1642, MetaCyc_GJIU_1675_MONOMER, PSHAa2065, MetaCyc_GJIU_2122_MONOMER, PSHAa0005, PSHAa0006, MetaCyc_GJIU_5_MONOMER, MetaCyc_GJIU_6_MONOMER, PSHAa1938, MetaCyc_GJIU_1987_MONOMER, PSHAa1712, MetaCyc_GJIU_1746_MONOMER, PSHAa1317, MetaCyc_GJIU_1351_MONOMER, PSHAa2425, MetaCyc_GJIU_2480_MONOMER, PSHAa0532, MetaCyc_GJIU_541_MONOMER, PSHAa0475, PSHAa0518, MetaCyc_GJIU_523_MONOMER, PSHAa1031, MetaCyc_GJIU_1038_MONOMER, PSHAa1396, MetaCyc_GJIU_1430_MONOMER, PSHAa2708, MetaCyc_GJIU_2763_MONOMER, PSHAa0545, PSHAa2413, MetaCyc_GJIU_553_MONOMER, MetaCyc_GJIU_2467_MONOMER, PSHAa1623, MetaCyc_GJIU_1656_MONOMER, PSHAa0910

Subsystem: Aminoacyl-tRNA biosynthesis